# Cardiolipin Biosynthesis CL(18:2(9Z,12Z)/18:1(9Z)/18:0/14:0) (PW300831)

Organism: Mus musculus
Category: Metabolic
Propagated by homology from PW219120

## Summary
Cardiolipin (CL) is an important component of the inner mitochondrial membrane where it constitutes about 20% of the total lipid composition. It is essential for the optimal function of numerous enzymes that are involved in mitochondrial energy metabolism (Wikipedia). Cardiolipin biosynthesis occurs mainly in the mitochondria, but there also exists an alternative synthesis route for CDP-diacylglycerol that takes place in the endoplasmic reticulum. This second route may supplement this pathway. All membrane-localized enzymes are coloured dark green in the image. First, dihydroxyacetone phosphate (or glycerone phosphate) from glycolysis is used by the cytosolic enzyme glycerol-3-phosphate dehydrogenase [NAD(+)] to synthesize sn-glycerol 3-phosphate. Second, the mitochondrial outer membrane enzyme glycerol-3-phosphate acyltransferase esterifies an acyl-group to the sn-1 position of sn-glycerol 3-phosphate to form 1-acyl-sn-glycerol 3-phosphate (lysophosphatidic acid or LPA). Third, the enzyme 1-acyl-sn-glycerol-3-phosphate acyltransferase converts LPA into phosphatidic acid (PA or 1,2-diacyl-sn-glycerol 3-phosphate) by esterifying an acyl-group to the sn-2 position of the glycerol backbone. PA is then transferred to the inner mitochondrial membrane to continue cardiolipin synthesis. Fourth, magnesium-dependent phosphatidate cytidylyltransferase catalyzes the conversion of PA into CDP-diacylglycerol. Fifth, CDP-diacylglycerol--glycerol-3-phosphate 3-phosphatidyltransferase synthesizes phosphatidylglycerophosphate (PGP). Sixth, phosphatidylglycerophosphatase and protein-tyrosine phosphatase dephosphorylates PGP to form phosphatidylglycerol (PG). Last, cardiolipin synthase catalyzes the synthesis of cardiolipin by transferring a phosphatidyl group from a second CDP-diacylglycerol to PG. It requires a divalent metal cation cofactor.

## Proteins
Glycerol-3-phosphate dehydrogenase [NAD(+)], cytoplasmic (Gpd1, P13707); Glycerol-3-phosphate dehydrogenase [NAD(+)], cytoplasmic (Gpd1, Q5DTS5); 1-Acyl-sn-glycerol-3-phosphate acyltransferase epsilon (Agpat5, Q9D1E8); 1-acyl-sn-glycerol-3-phosphate acyltransferase epsilon (Agpat5, Q8CGN6); Phosphatidate cytidylyltransferase 2 (Cds2, Q99L43); Phosphatidate cytidylyltransferase 2 (Cds2, Q6NSU1); CDP-diacylglycerol--glycerol-3-phosphate 3-phosphatidyltransferase, mitochondrial (Pgs1, Q8BHF7); CDP-diacylglycerol--glycerol-3-phosphate 3-phosphatidyltransferase, mitochondrial (Pgs1, Q8R4R7); Phosphatidylglycerophosphatase and protein-tyrosine phosphatase 1 (Ptpmt1, Q66GT5); Phosphatidylglycerophosphatase and protein-tyrosine phosphatase 1 (Ptpmt1, Q9D622); Glycerol-3-phosphate acyltransferase; Cardiolipin synthase

## Genes in the diagram
Gpam, Crls1

## Metabolites
CDP-DG(18:0/14:0); CDP-DG(18:2(9Z,12Z)/18:1(9Z)); Coenzyme A; Cytidine monophosphate; Cytidine triphosphate; Dihydroxyacetone phosphate; Glycerol 3-phosphate; Hydrogen Ion; Linoleoyl-CoA; LysoPA(18:2(9Z,12Z)/0:0); NAD; NADH; Oleoyl-CoA; PA(18:2(9Z,12Z)/18:1(9Z)); PG(16:0/16:0); PGP(18:2(9Z,12Z)/18:1(9Z)); Phosphate; Pyrophosphate; Water

## Reactions among these elements
1. Dihydroxyacetone phosphate + NADH => Glycerol 3-phosphate + NAD; enzyme: Glycerol-3-phosphate dehydrogenase [NAD(+)], cytoplasmic (Gpd1)
2. Linoleoyl-CoA + Glycerol 3-phosphate => Coenzyme A + LysoPA(18:2(9Z,12Z)/0:0); enzyme: Glycerol-3-phosphate acyltransferase (Gpam), glycerol-3-phosphate acyltransferase
3. LysoPA(18:2(9Z,12Z)/0:0) + Oleoyl-CoA => PA(18:2(9Z,12Z)/18:1(9Z)) + Coenzyme A; enzyme: 1-Acyl-sn-glycerol-3-phosphate acyltransferase epsilon (Agpat5)
4. Cytidine triphosphate + PA(18:2(9Z,12Z)/18:1(9Z)) => Pyrophosphate + CDP-DG(18:2(9Z,12Z)/18:1(9Z)); enzyme: Phosphatidate cytidylyltransferase 2 (Cds2)
5. CDP-DG(18:2(9Z,12Z)/18:1(9Z)) + Glycerol 3-phosphate => PGP(18:2(9Z,12Z)/18:1(9Z)) + Cytidine monophosphate; enzyme: CDP-diacylglycerol--glycerol-3-phosphate 3-phosphatidyltransferase, mitochondrial (Pgs1)